Pichia pastoris (Schwebus/DTU_Biobuilders_2021): Exchange reaction
Organism: Komagataella pastoris
58 reactions and 1 gene.

- (R)-Lactate_C3H6O3 [boundary] → (R)-Lactate_C3H6O3 [extracellular]. Uptake of (R)-Lactate, no gene assigned. Closed in the default model.
- (S)-Lactate_C3H6O3 [boundary] → (S)-Lactate_C3H6O3 [extracellular]. Uptake of (S)-Lactate, no gene assigned. Closed in the default model.
- Acetate_C2H4O2 [boundary] → Acetate_C2H4O2 [extracellular]. Uptake of Acetate, no gene assigned. Closed in the default model.
- Acyl-carrier protein_HSR [boundary] → Acyl-carrier protein_HSR [extracellular]. Uptake of Acyl-carrier protein, no gene assigned. Closed in the default model.
- L-Alanine_C3H7NO2 [extracellular] → L-Alanine_C3H7NO2 [boundary]. L-Alanine uptake or drain, no gene assigned.
- (S)(+)-Allantoin_C4H6N4O3 [boundary] → (S)(+)-Allantoin_C4H6N4O3 [extracellular]. Uptake of (S)(+)-Allantoin, no gene assigned. Closed in the default model.
- D-Arabitol [extracellular] → D-Arabitol [boundary]. Uptake of D-Arabitol, no gene assigned. Closed in the default model.
- L-Arginine_C6H14N4O2 [extracellular] → L-Arginine_C6H14N4O2 [boundary]. L-Arginine uptake or drain, no gene assigned.
- L-Asparagine_C4H8N2O3 [extracellular] → L-Asparagine_C4H8N2O3 [boundary]. L-Asparagine uptake or drain, no gene assigned.
- L-Aspartate_C4H7NO4 [extracellular] → L-Aspartate_C4H7NO4 [boundary]. L-Aspartate uptake or drain, no gene assigned.
- Biotin_C10H16N2O3S [boundary] → Biotin_C10H16N2O3S [extracellular]. Uptake of Biotin, no gene assigned. Closed in the default model.
- Biomass [extracellular] → Biomass [boundary]. Drain of biomass, no gene assigned.
- Carnitine_C7H16NO3 [boundary] → Carnitine_C7H16NO3 [cytosol]. Uptake of Carnitine, no gene assigned. Closed in the default model.
- Cellobiose_C12H22O11 [boundary] → Cellobiose_C12H22O11 [extracellular]. Uptake of Cellobiose, no gene assigned. Closed in the default model.
- Chitin_(C8H13NO5)n [boundary] → Chitin_(C8H13NO5)n [extracellular]. Uptake of Chitin, no gene assigned. Closed in the default model.
- CO2_CO2 [extracellular] → CO2_CO2 [boundary]. Drain of CO2, no gene assigned.
- CoA_C21H36N7O16P3S [boundary] → CoA_C21H36N7O16P3S [cytosol]. Uptake of CoA, no gene assigned. Closed in the default model.
- L-Cysteine_C3H7NO2S [extracellular] → L-Cysteine_C3H7NO2S [boundary]. L-Cysteine uptake or drain, no gene assigned.
- L-Alanine_C3H7NO2 [extracellular] → D-Alanine_C3H7NO2 [boundary]. Uptake of D-Alanine, no gene assigned.
- Ethanol_C2H6O [extracellular] → Ethanol_C2H6O [boundary]. Ethanol uptake or drain, no gene assigned.
- Fe2+_Fe [boundary] → Fe2+_Fe [extracellular]. Uptake of Fe2+, no gene assigned. Closed in the default model.
- Formate [boundary] → Formate [extracellular]. Uptake of Formate, no gene assigned. Closed in the default model.
- beta-D-Fructose_C6H12O6 [boundary] → beta-D-Fructose_C6H12O6 [extracellular]. Uptake of beta-D-Fructose, no gene assigned. Closed in the default model.
- alpha-D-Glucose_C6H12O6 [boundary] → alpha-D-Glucose_C6H12O6 [extracellular]. Uptake of alpha-D-Glucose, no gene assigned. Closed in the default model.
- L-Glutamine_C5H10N2O3 [extracellular] → L-Glutamine_C5H10N2O3 [boundary]. L-Glutamine uptake or drain, no gene assigned.
- L-Glutamate_C5H9NO4 [extracellular] → L-Glutamate_C5H9NO4 [boundary]. L-Glutamate uptake or drain, no gene assigned.
- Glycerol_C3H8O3 [boundary] → Glycerol_C3H8O3 [extracellular]. uptake of glycerol, no gene assigned. Closed in the default model.
- Glycine_C2H5NO2 [extracellular] → Glycine_C2H5NO2 [boundary]. Glycine uptake or drain, no gene assigned.
- H2O_H2O [extracellular] ⇌ H2O [boundary]. Drain of H2O, no gene assigned.
- L-Histidine_C6H9N3O2 [extracellular] → L-Histidine_C6H9N3O2 [boundary]. L-Histidine uptake or drain, no gene assigned.
- myo-inositol_C6H12O6 [boundary] → myo-Inositol_C6H12O6 [cytosol]. Uptake of myo-inositol, encoded by PAS_chr2-1_0489. Closed in the default model.
- L-Isoleucine_C6H13NO2 [extracellular] → L-Isoleucine_C6H13NO2 [boundary]. L-Isoleucine uptake or drain, no gene assigned.
- L-Leucine_C6H13NO2 [extracellular] → L-Leucine_C6H13NO2 [boundary]. L-Leucine uptake or drain, no gene assigned.
- L-Lysine_C6H14N2O2 [extracellular] → L-Lysine_C6H14N2O2 [boundary]. L-Lysine uptake or drain, no gene assigned.
- Mannitol_C6H14O6 [boundary] → Mannitol_C6H14O6 [extracellular]. Uptake of Mannitol, no gene assigned. Closed in the default model.
- L-Methionine_C5H11NO2S [extracellular] → L-Methionine_C5H11NO2S [boundary]. L-Methionine uptake or drain, no gene assigned.
- Methanol_CH4O [boundary] → Methanol_CH4O [extracellular]. uptake of methanol, no gene assigned. Closed in the default model.
- NH3_NH3 [boundary] → NH3_NH3 [extracellular]. Uptake of NH3, no gene assigned.
- Oxygen_O2 [boundary] → Oxygen_O2 [extracellular]. uptake of O2, no gene assigned.
- (9Z)-Octadecenoic acid_C18H34O2 [boundary] → (9Z)-Octadecenoic acid_C18H34O2 [extracellular]. Uptake of (9Z)-Octadecenoic acid, no gene assigned. Closed in the default model.
- L-Ornithine_C5H12N2O2 [extracellular] → L-Ornithine_C5H12N2O2 [boundary]. L-Ornithine uptake or drain, no gene assigned.
- L-Phenylalanine_C9H11NO2 [extracellular] → L-Phenylalanine_C9H11NO2 [boundary]. L-Phenylalanine uptake or drain, no gene assigned.
- Orthophosphate_H3PO4 [boundary] → Orthophosphate_H3PO4 [extracellular]. Uptake of Orthophosphate, no gene assigned.
- L-Proline_C5H9NO2 [extracellular] → L-Proline_C5H9NO2 [boundary]. L-Proline uptake or drain, no gene assigned.
- Protein_C2H4NO2R(C2H2NOR)n [cytosol] → Protein_C2H4NO2R(C2H2NOR)n [boundary]. Drain of Protein, no gene assigned.
- Pyruvate_C3H4O3 [boundary] → Pyruvate_C3H4O3 [extracellular]. Uptake of Pyruvate, no gene assigned. Closed in the default model.
- L-Serine_C3H7NO3 [extracellular] → L-Serine_C3H7NO3 [boundary]. L-Serine uptake or drain, no gene assigned.
- Sulfate_H2SO4 [boundary] → Sulfate_H2SO4 [extracellular]. Uptake of Sulfate, no gene assigned.
- D-Sorbitol_C6H14O6 [boundary] → D-Sorbitol_C6H14O6 [extracellular]. Uptake of D-Sorbitol, no gene assigned. Closed in the default model.
- Sulfur_S [boundary] → Sulfur_S [extracellular]. Uptake of Sulfur, no gene assigned. Closed in the default model.
- Thiamin_C12H17N4OS [boundary] → Thiamin_C12H17N4OS [extracellular]. Uptake of Thiamin, no gene assigned. Closed in the default model.
- alpha,alpha-Trehalose_C12H22O11 [boundary] → alpha,alpha-Trehalose_C12H22O11 [extracellular]. Uptake of alpha,alpha-Trehalose, no gene assigned. Closed in the default model.
- L-Threonine_C4H9NO3 [extracellular] → L-Threonine_C4H9NO3 [boundary]. L-Threonine uptake or drain, no gene assigned.
- L-Tryptophan_C11H12N2O2 [extracellular] → L-Tryptophan_C11H12N2O2 [boundary]. L-Tryptophan uptake or drain, no gene assigned.
- L-Tyrosine_C9H11NO3 [extracellular] → L-Tyrosine_C9H11NO3 [boundary]. L-Tyrosine uptake or drain, no gene assigned.
- Urea_CH4N2O [extracellular] → Urea_CH4N2O [boundary]. Drain of Urea, no gene assigned. Closed in the default model.
- L-Valine_C5H11NO2 [extracellular] → L-Valine_C5H11NO2 [boundary]. L-Valine uptake or drain, no gene assigned.
Boundary reactions, extracellular, leaves the system: Citrate_C6H8O7.